AGORA2 Bacillus cereus K 5975c: Fluorobenzoate degradation
Organism: Bacillus cereus K 5975c
3 reactions and 1 gene.

1. 3-fluorocyclohexadiene-cis,cis-1,2-diol-1-carboxylate:NAD+oxidoreductase (decarboxylating)
   3-Fluorocyclohexadiene-cis,cis-1,2-diol-1-carboxylate + NAD+ → 3-Fluorocatechol + CO2 + NADH  (cytosol)
   Genes: WP_016077762.1

2. 4-fluorocyclohexadiene-cis,cis-1,2-diol-1-carboxylate:NAD+oxidoreductase (decarboxylating)
   4-Fluorocyclohexadiene-cis,cis-1,2-diol-1-carboxylate + NAD+ ⇌ 4-Fluorocatechol + CO2 + NADH  (cytosol)
   Genes: WP_016077762.1

3. 5-Fluorocyclohexadiene-cis,cis-1,2-diol-1-carboxylate:NAD+oxidoreductase (decarboxylating)
   5-Fluorocyclohexadiene-cis,cis-1,2-diol-1-carboxylate + NAD+ ⇌ 4-Fluorocatechol + CO2 + NADH  (cytosol)
   Genes: WP_016077762.1